2-Oxocarboxylic acid metabolism - Exiguobacterium aurantiacum
KEGG pathway eaur01210
Organism: Exiguobacterium aurantiacum (Prokaryotes > Bacteria > Bacilli > Exiguobacterium)
Projected from a reference pathway through KEGG orthologs, so not all of it need apply to this organism.
Class: Pathway map

2-Oxocarboxylic acids, also called 2-oxo acids and alpha-keto acids, are the most elementary set of metabolites that includes pyruvate (2-oxopropanoate), 2-oxobutanoate, oxaloacetate (2-oxosuccinate) and 2-oxoglutarate. This diagram illustrates the architecture of chain extension and modification reaction modules for 2-oxocarboxylic acids. The chain extension module RM001 is a tricarboxylic pathway where acetyl-CoA derived carbon is used to extend the chain length by one. The chain modification modules RM002 (including RM032) and RM033, together with a reductive amination step (RC00006 or RC00036), generate basic and branched-chain amino acids, respectively. The modification module RM030 is used in the biosynthesis of glucosinolates, a class of plant secondary metabolites, for conversion to oxime followed by addition of thio-glucose moiety. Furthermore, the chain extension from 2-oxoadipate to 2-oxosuberate is followed by coenzyme B biosynthesis in methonogenic archaea.

## Citrate cycle, first carbon oxidation, oxaloacetate => 2-oxoglutarate (module M00010, complete in this genome)
1) Oxaloacetate + Acetyl-CoA => Citrate. Citrate + CoA <=> Acetyl-CoA + H2O + Oxaloacetate (R00351, EC 2.3.3.5). Catalysed by 2-methylcitrate synthase: citZ (NMQ00_05830).
2) Citrate => Isocitrate. Citrate <=> cis-Aconitate + H2O (R01325, EC 4.2.1.3). Catalysed by aconitate hydratase A / 2-methylisocitrate dehydratase: acnA (NMQ00_07215). Then: Isocitrate <=> cis-Aconitate + H2O (R01900, EC 4.2.1.3). Catalysed by aconitate hydratase A / 2-methylisocitrate dehydratase: acnA. Alternatively: Citrate <=> Isocitrate (R01324, EC 4.2.1.3). Catalysed by aconitate hydratase A / 2-methylisocitrate dehydratase: acnA.
3) Isocitrate => 2-Oxoglutarate. Isocitrate + NADP+ <=> Oxalosuccinate + NADPH + H+ (R01899, EC 1.1.1.42). Catalysed by isocitrate dehydrogenase: icd (NMQ00_05835). Then: Oxalosuccinate <=> 2-Oxoglutarate + CO2 (R00268, EC 1.1.1.42). Catalysed by isocitrate dehydrogenase: icd. Alternatively: Isocitrate + NADP+ <=> 2-Oxoglutarate + CO2 + NADPH + H+ (R00267, EC 1.1.1.42). Catalysed by isocitrate dehydrogenase: icd.

## Ornithine biosynthesis, glutamate => ornithine (module M00028, partly present)
1) L-Glutamate => N-Acetyl-L-glutamate. Acetyl-CoA + L-Glutamate <=> CoA + N-Acetyl-L-glutamate (R00259, EC 2.3.1.1). Catalysed by glutamate N-acetyltransferase / amino-acid N-acetyltransferase: argJ (NMQ00_14105).
2) N-Acetyl-L-glutamate => N-Acetyl-L-glutamate 5-phosphate. Reaction R02649. No gene is listed for this step.
3) N-Acetyl-L-glutamate 5-phosphate => N-Acetyl-L-glutamate 5-semialdehyde. N-Acetyl-L-glutamate 5-semialdehyde + Orthophosphate + NADP+ <=> N-Acetyl-L-glutamate 5-phosphate + NADPH + H+ (R03443, EC 1.2.1.38). Catalysed by N-acetyl-gamma-glutamyl-phosphate reductase: argC (NMQ00_14110).
4) N-Acetyl-L-glutamate 5-semialdehyde => N-Acetylornithine. N-Acetylornithine + 2-Oxoglutarate <=> N-Acetyl-L-glutamate 5-semialdehyde + L-Glutamate (R02283, EC 2.6.1.11). Catalysed by acetylornithine/N-succinyldiaminopimelate aminotransferase: NMQ00_14095.
5) N-Acetylornithine => L-Ornithine. N-Acetylornithine + L-Glutamate <=> L-Ornithine + N-Acetyl-L-glutamate (R02282, EC 2.3.1.35). Catalysed by glutamate N-acetyltransferase / amino-acid N-acetyltransferase: argJ.

## Further reactions
3-Methyl-2-oxobutanoic acid <=> L-Valine. L-Valine + 2-Oxoglutarate <=> 3-Methyl-2-oxobutanoic acid + L-Glutamate (R01214, EC 2.6.1.42). Catalysed by branched-chain amino acid aminotransferase: NMQ00_12970.
(S)-3-Methyl-2-oxopentanoic acid <=> L-Isoleucine. L-Isoleucine + 2-Oxoglutarate <=> (S)-3-Methyl-2-oxopentanoic acid + L-Glutamate (R02199, EC 2.6.1.42). Catalysed by branched-chain amino acid aminotransferase: NMQ00_12970.
L-Aspartate => 4-Phospho-L-aspartate. ATP + L-Aspartate <=> ADP + 4-Phospho-L-aspartate (R00480, EC 2.7.2.4). Catalysed by aspartate kinase: NMQ00_12995.
4-Phospho-L-aspartate => L-Aspartate 4-semialdehyde. L-Aspartate 4-semialdehyde + Orthophosphate + NADP+ <=> 4-Phospho-L-aspartate + NADPH + H+ (R02291, EC 1.2.1.11). Catalysed by aspartate-semialdehyde dehydrogenase: NMQ00_12990.
Links 2-Oxoglutarate + L-Phenylalanine and L-Glutamate + Phenylpyruvate. L-Phenylalanine + 2-Oxoglutarate <=> Phenylpyruvate + L-Glutamate (R00694, EC 2.6.1.1). Catalysed by aspartate aminotransferase: NMQ00_08960.
Links 2-Oxoglutarate + L-Tyrosine and L-Glutamate + 3-(4-Hydroxyphenyl)pyruvate. L-Tyrosine + 2-Oxoglutarate <=> 3-(4-Hydroxyphenyl)pyruvate + L-Glutamate (R00734, EC 2.6.1.1). Catalysed by aspartate aminotransferase: NMQ00_08960.
2-Oxoglutarate => Succinyl-CoA. 2-Oxoglutarate + CoA + NAD+ <=> Succinyl-CoA + CO2 + NADH + H+ (R08549, EC 1.2.1.105). Catalysed by 2-oxoglutarate dehydrogenase E1 component: NMQ00_11400; dihydrolipoyl dehydrogenase: lpdA (NMQ00_06635), lpdA (NMQ00_10130); 2-oxoglutarate dehydrogenase E2 component (dihydrolipoamide succinyltransferase): odhB (NMQ00_11395).
2-Oxoadipate => Glutaryl-CoA. 2-Oxoadipate + CoA + NAD+ <=> Glutaryl-CoA + CO2 + NADH + H+ (R01933, EC 1.2.1.-). Catalysed by dihydrolipoyl dehydrogenase: lpdA; 2-oxoglutarate dehydrogenase E2 component (dihydrolipoamide succinyltransferase): odhB.
Pyruvate => Acetyl-CoA. Pyruvate + CoA + NAD+ <=> Acetyl-CoA + CO2 + NADH + H+ (R00209, EC 1.2.1.104). Catalysed by pyruvate dehydrogenase E1 component subunit alpha: pdhA (NMQ00_10145); pyruvate dehydrogenase E1 component subunit beta: NMQ00_10140; dihydrolipoyl dehydrogenase: lpdA; pyruvate dehydrogenase E2 component (dihydrolipoyllysine-residue acetyltransferase): NMQ00_10135.
3-Methyl-2-oxobutanoic acid => 2-Methylpropanoyl-CoA. 3-Methyl-2-oxobutanoic acid + CoA + NAD+ <=> 2-Methylpropanoyl-CoA + CO2 + NADH + H+ (R01210, EC 1.2.1.25). Catalysed by 2-oxoisovalerate dehydrogenase E1 component subunit alpha: NMQ00_06640; 2-oxoisovalerate dehydrogenase E1 component subunit beta: NMQ00_06645; dihydrolipoyl dehydrogenase: lpdA; 2-oxoisovalerate dehydrogenase E2 component (dihydrolipoyl transacylase): NMQ00_06650.
2-Oxobutanoate <=> (S)-2-Aminobutanoate. (S)-2-Aminobutanoate + 2-Oxoglutarate <=> 2-Oxobutanoate + L-Glutamate (R10991, EC 2.6.1.42). Catalysed by branched-chain amino acid aminotransferase: NMQ00_12970.
(S)-3-Methyl-2-oxopentanoic acid => (S)-2-Methylbutanoyl-CoA. (S)-3-Methyl-2-oxopentanoic acid + CoA + NAD+ <=> (S)-2-Methylbutanoyl-CoA + CO2 + NADH + H+ (R03171, EC 1.2.1.25). Catalysed by 2-oxoisovalerate dehydrogenase E1 component subunit alpha: NMQ00_06640; 2-oxoisovalerate dehydrogenase E1 component subunit beta: NMQ00_06645; dihydrolipoyl dehydrogenase: lpdA; 2-oxoisovalerate dehydrogenase E2 component (dihydrolipoyl transacylase): NMQ00_06650.
Oxaloacetate <=> L-Aspartate. L-Aspartate + 2-Oxoglutarate <=> Oxaloacetate + L-Glutamate (R00355, EC 2.6.1.1). Catalysed by aspartate aminotransferase: NMQ00_08960.
4-Methyl-2-oxopentanoate <=> L-Leucine. L-Leucine + 2-Oxoglutarate <=> 4-Methyl-2-oxopentanoate + L-Glutamate (R01090, EC 2.6.1.42). Catalysed by branched-chain amino acid aminotransferase: NMQ00_12970.
4-Methyl-2-oxopentanoate => 3-Methylbutanoyl-CoA. 4-Methyl-2-oxopentanoate + CoA + NAD+ <=> 3-Methylbutanoyl-CoA + CO2 + NADH + H+ (R01651, EC 1.2.1.25). Catalysed by 2-oxoisovalerate dehydrogenase E1 component subunit alpha: NMQ00_06640; 2-oxoisovalerate dehydrogenase E1 component subunit beta: NMQ00_06645; dihydrolipoyl dehydrogenase: lpdA; 2-oxoisovalerate dehydrogenase E2 component (dihydrolipoyl transacylase): NMQ00_06650.
Links 2-Oxo-5-methylthiopentanoic acid and Homomethionine. 2-Oxo-5-methylthiopentanoic acid + L-Amino acid <=> Homomethionine + 2-Oxo acid (R08622, EC 2.6.1.-). Catalysed by branched-chain amino acid aminotransferase: NMQ00_12970.
Links 2-Oxo-6-methylthiohexanoic acid and Dihomomethionine. 2-Oxo-6-methylthiohexanoic acid + L-Amino acid <=> Dihomomethionine + 2-Oxo acid (R08626, EC 2.6.1.-). Catalysed by branched-chain amino acid aminotransferase: NMQ00_12970.

## Modules complete in this genome
Citrate cycle, first carbon oxidation, oxaloacetate => 2-oxoglutarate (M00010)
Citrate cycle, second carbon oxidation, 2-oxoglutarate => oxaloacetate (M00011)
Pyruvate oxidation, pyruvate => acetyl-CoA (M00307)
